AGORA2 Helicobacter pylori R055a: Unassigned
Organism: Helicobacter pylori R055a
4 reactions and 3 genes.
Reactions are grouped by the subsystem they have in other AGORA2 strains.

reaction | equation | compartment | EC | gene rule | PMID
r0318i: Propanoate:CoA ligase (AMP-forming) irreversible | ATP + proton + Propionate -> Propinol adenylate + Diphosphate | cytoplasm | - | WP_001175440.1 or OUQ_RS05765 | -
r0220: Propinol Adenylate:Coa Ligase (AMP-Forming) Ec:6.2.1.17 Ec:6.2.1.1 | Propinol adenylate + Coenzyme A <-> AMP + proton + Propanoyl-CoA | cytoplasm | 6.2.1.17 | WP_001175440.1 or OUQ_RS05765 | -
r0422: Isocitrate:NADP+ Oxidoreductase (Decarboxylating) Ec:1.1.1.42 | Isocitrate + Nicotinamide adenine dinucleotide phosphate <-> oxalatosuccinate(3-) + proton + Nicotinamide adenine dinucleotide phosphate - reduced | cytoplasm | 1.1.1.42 | OUQ_RS03430 | -
r0082: Oxalosuccinate:NADP+ Oxidoreductase (Decarboxylating) Ec:1.1.1.42 | oxalatosuccinate(3-) + proton -> 2-Oxoglutarate + Carbon dioxide | cytoplasm | 1.1.1.42 | OUQ_RS03430 | -